One subsystem of Path2Models BMID000000142360, a genome-scale metabolic model of Bacillus cereus FRI-35: 14 reactions and 18 genes.
The model assigns no subsystems; reactions are grouped by the KEGG pathway of their KEGG reaction, so a group may be only a fragment of its pathway. Arrows are two-way because the pipeline did not curate directions.

reaction | equation | compartment | EC | gene rule | PMID
R02601 | H2O + 2-Hydroxy-2,4-pentadienoate ⇌ 4-hydroxy-2-oxopentanoate | intracellular | 4.2.1.-, 4.2.1.80 | BCK_24230 | -
4-hydroxy-2-oxopentanoate pyruvate-lyase (acetaldehyde-forming) | pyruvate + acetaldehyde ⇌ 4-hydroxy-2-oxopentanoate | intracellular | 4.1.3.39 | BCK_24220 | -
Phenylpyruvate:oxygen oxidoreductase (hydroxylating,decarboxylating) | CO(2) + (2-hydroxyphenyl)acetate ⇌ keto-phenylpyruvate + dioxygen | intracellular | 1.13.11.27 | BCK_06715 | -
Phenethylamine:oxygen oxidoreductase (deaminating) | H2O + dioxygen + phenylethylamine ⇌ NH4(+) + hydrogen peroxide + phenylacetaldehyde | intracellular | 1.4.3.21, 1.4.3.22, 1.4.3.4, 1.4.3.6 | BCK_24490 or BCK_24920 | -
D-phenylalanine:acceptor oxidoreductase (deaminating) | H2O + D-phenylalanine zwitterion + an oxidized electron acceptor ⇌ NH4(+) + keto-phenylpyruvate + AH2 | intracellular | 1.4.99.1 | BCK_21265 | -
2-phenylacetamide amidohydrolase | H(+) + H2O + 2-phenylacetamide ⇌ H(+) + NH4(+) + phenylacetate | intracellular | 3.5.1.4 | BCK_21860 or BCK_24285 or BCK_24935 | -
L-phenylalanine:NAD+ oxidoreductase (deaminating) | H2O + NAD(+) + L-phenylalanine ⇌ H(+) + NADH(2-) + NH4(+) + keto-phenylpyruvate | intracellular | 1.4.1.20, 1.4.1.9 | BCK_00650 or BCK_00785 or BCK_20125 | -
(S)-3-hydroxyacyl-CoA:NAD+ oxidoreductase | H(+) + NADH(2-) + 3-oxoadipyl-CoA(5-) ⇌ 3-hydroxyadipyl-CoA + NAD(+) | intracellular | 1.1.1.157, 1.1.1.35 | BCK_08635 | -
acetaldehyde:NAD+ oxidoreductase (CoA-acetylating) | H(+) + NADH(2-) + acetyl-CoA(4-) ⇌ CoA + acetaldehyde + NAD(+) | intracellular | 1.2.1.10 | BCK_13340 or BCK_24225 | -
L-Phenylalanine:oxygen oxidoreductase (deaminating) | H2O + dioxygen + L-phenylalanine ⇌ NH4(+) + keto-phenylpyruvate + hydrogen peroxide | intracellular | 1.4.3.2 | BCK_00650 or BCK_00785 or BCK_20125 | -
L-Phenylalanine:2-oxoglutarate aminotransferase | 2-oxoglutarate + L-phenylalanine ⇌ keto-phenylpyruvate + L-glutamate | intracellular | 2.6.1.1, 2.6.1.24, 2.6.1.42, 2.6.1.5, 2.6.1.57, 2.6.1.58, 2.6.1.60, 2.6.1.7, 2.6.1.9 | BCK_00785 or BCK_20125 or BCK_00650 | -
D-Phenylalanine:2-oxoglutarate aminotransferase | 2-oxoglutarate + D-phenylalanine zwitterion ⇌ keto-phenylpyruvate + D-glutamate | intracellular | 2.6.1.21 | BCK_09220 or BCK_23555 | -
L-phenylalanine:pyruvate aminotransferase | pyruvate + L-phenylalanine ⇌ keto-phenylpyruvate + L-alanine zwitterion | intracellular | 2.6.1.58 | BCK_00650 or BCK_00785 or BCK_20125 | -
L-Phenylalanine,tetrahydrobiopterin:oxygen oxidoreductase (4-hydroxylating) | 5,6,7,8-tetrahydrobiopterin + dioxygen + L-phenylalanine ⇌ H2O + D-erythro-7,8-dihydrobiopterin + L-tyrosine zwitterion | intracellular | 1.14.16.1 | BCK_13410 | -

Subsystem: Phenylalanine metabolism